# Biosynthesis of secondary metabolites - Brevundimonas naejangsanensis (part 1 of 2)
KEGG pathway bne01110
Organism: Brevundimonas naejangsanensis (Prokaryotes > Bacteria > Alphaproteobacteria > Brevundimonas)
The steps and any description are KEGG's general ones. This genome's genes are matched to them by orthology.
Class: Pathway map

Valine/isoleucine biosynthesis, pyruvate => valine / 2-oxobutanoate => isoleucine (module M00019, complete in this genome)
(1) Pyruvate <=> (S)-2-Acetolactate. (S)-2-Acetolactate + CO2 <=> 2 Pyruvate (R00226, EC 2.2.1.6). Catalysed by acetolactate synthase I/II/III large subunit: DA69_10680, DA69_11520; acetolactate synthase II small subunit: DA69_11525.
(2) (S)-2-Acetolactate <=> 3-Hydroxy-3-methyl-2-oxobutanoic acid (R05071, EC 1.1.1.86). Catalysed by ketol-acid reductoisomerase: DA69_11515.
(3) 3-Hydroxy-3-methyl-2-oxobutanoic acid <=> (R)-2,3-Dihydroxy-3-methylbutanoate. (R)-2,3-Dihydroxy-3-methylbutanoate + NADP+ <=> 3-Hydroxy-3-methyl-2-oxobutanoic acid + NADPH + H+ (R04440, EC 1.1.1.86). Catalysed by ketol-acid reductoisomerase: DA69_11515.
  Alternative to steps 2-3: (S)-2-Acetolactate => (R)-2,3-Dihydroxy-3-methylbutanoate. (R)-2,3-Dihydroxy-3-methylbutanoate + NADP+ <=> (S)-2-Acetolactate + NADPH + H+ (R04439, EC 1.1.1.86). Catalysed by ketol-acid reductoisomerase: DA69_11515.
(4) (R)-2,3-Dihydroxy-3-methylbutanoate <=> 3-Methyl-2-oxobutanoic acid. (R)-2,3-Dihydroxy-3-methylbutanoate <=> 3-Methyl-2-oxobutanoic acid + H2O (R04441, EC 4.2.1.9). Catalysed by dihydroxy-acid dehydratase: DA69_11510.
(5) 3-Methyl-2-oxobutanoic acid <=> L-Valine. L-Valine + 2-Oxoglutarate <=> 3-Methyl-2-oxobutanoic acid + L-Glutamate (R01214, EC 2.6.1.42). Catalysed by branched-chain amino acid aminotransferase: DA69_01790, DA69_11535.
(6) New starting compound: 2-Oxobutanoate <=> (S)-2-Aceto-2-hydroxybutanoate. Pyruvate + 2-Oxobutanoate <=> (S)-2-Aceto-2-hydroxybutanoate + CO2 (R08648, EC 2.2.1.6). Catalysed by acetolactate synthase I/II/III large subunit: DA69_10680, DA69_11520; acetolactate synthase II small subunit: DA69_11525.
(7) (S)-2-Aceto-2-hydroxybutanoate <=> (R)-3-Hydroxy-3-methyl-2-oxopentanoate (R05069, EC 1.1.1.86). Catalysed by ketol-acid reductoisomerase: DA69_11515.
(8) (R)-3-Hydroxy-3-methyl-2-oxopentanoate <=> (R)-2,3-Dihydroxy-3-methylpentanoate. (R)-2,3-Dihydroxy-3-methylpentanoate + NADP+ <=> (R)-3-Hydroxy-3-methyl-2-oxopentanoate + NADPH + H+ (R05068, EC 1.1.1.86). Catalysed by ketol-acid reductoisomerase: DA69_11515.
(9) (R)-2,3-Dihydroxy-3-methylpentanoate <=> (S)-3-Methyl-2-oxopentanoic acid. (R)-2,3-Dihydroxy-3-methylpentanoate <=> (S)-3-Methyl-2-oxopentanoic acid + H2O (R05070, EC 4.2.1.9). Catalysed by dihydroxy-acid dehydratase: DA69_11510.
(10) (S)-3-Methyl-2-oxopentanoic acid <=> L-Isoleucine. L-Isoleucine + 2-Oxoglutarate <=> (S)-3-Methyl-2-oxopentanoic acid + L-Glutamate (R02199, EC 2.6.1.42). Catalysed by branched-chain amino acid aminotransferase: DA69_01790, DA69_11535.

Histidine biosynthesis, PRPP => histidine (module M00026, complete in this genome)
(1) 5-Phospho-alpha-D-ribose 1-diphosphate <=> 1-(5-Phospho-D-ribosyl)-ATP. 1-(5-Phospho-D-ribosyl)-ATP + Diphosphate <=> ATP + 5-Phospho-alpha-D-ribose 1-diphosphate (R01071, EC 2.4.2.17). Catalysed by ATP phosphoribosyltransferase: DA69_10305.
(2) 1-(5-Phospho-D-ribosyl)-ATP <=> Phosphoribosyl-AMP. 1-(5-Phospho-D-ribosyl)-ATP + H2O <=> Phosphoribosyl-AMP + Diphosphate (R04035, EC 3.6.1.31). Catalysed by phosphoribosyl-AMP cyclohydrolase / phosphoribosyl-ATP pyrophosphohydrolase: DA69_10335.
(3) Phosphoribosyl-AMP <=> 5-(5-Phospho-D-ribosylaminoformimino)-1-(5-phosphoribosyl)-imidazole-4-carboxamide. Phosphoribosyl-AMP + H2O <=> 5-(5-Phospho-D-ribosylaminoformimino)-1-(5-phosphoribosyl)-imidazole-4-carboxamide (R04037, EC 3.5.4.19). Catalysed by phosphoribosyl-AMP cyclohydrolase / phosphoribosyl-ATP pyrophosphohydrolase: DA69_10335.
(4) 5-(5-Phospho-D-ribosylaminoformimino)-1-(5-phosphoribosyl)-imidazole-4-carboxamide <=> N-(5'-Phospho-D-1'-ribulosylformimino)-5-amino-1-(5''-phospho-D-ribosyl)-4-imidazolecarboxamide (R04640, EC 5.3.1.16). Catalysed by phosphoribosylformimino-5-aminoimidazole carboxamide ribotide isomerase: DA69_10325.
(5) N-(5'-Phospho-D-1'-ribulosylformimino)-5-amino-1-(5''-phospho-D-ribosyl)-4-imidazolecarboxamide <=> D-erythro-1-(Imidazol-4-yl)glycerol 3-phosphate. N-(5'-Phospho-D-1'-ribulosylformimino)-5-amino-1-(5''-phospho-D-ribosyl)-4-imidazolecarboxamide + L-Glutamine <=> D-erythro-1-(Imidazol-4-yl)glycerol 3-phosphate + 1-(5'-Phosphoribosyl)-5-amino-4-imidazolecarboxamide + L-Glutamate (R04558, EC 4.3.2.10). Catalysed by imidazole glycerol-phosphate synthase subunit HisF: DA69_10330; imidazole glycerol-phosphate synthase subunit HisH: DA69_10320.
(6) D-erythro-1-(Imidazol-4-yl)glycerol 3-phosphate <=> 3-(Imidazol-4-yl)-2-oxopropyl phosphate. D-erythro-1-(Imidazol-4-yl)glycerol 3-phosphate <=> 3-(Imidazol-4-yl)-2-oxopropyl phosphate + H2O (R03457, EC 4.2.1.19). Catalysed by imidazoleglycerol-phosphate dehydratase / histidinol-phosphatase: DA69_10315.
(7) 3-(Imidazol-4-yl)-2-oxopropyl phosphate <=> L-Histidinol phosphate. L-Histidinol phosphate + 2-Oxoglutarate <=> 3-(Imidazol-4-yl)-2-oxopropyl phosphate + L-Glutamate (R03243, EC 2.6.1.9). Catalysed by histidinol-phosphate aminotransferase: DA69_13630.
(8) L-Histidinol phosphate <=> L-Histidinol. L-Histidinol phosphate + H2O <=> L-Histidinol + Orthophosphate (R03013, EC 3.1.3.15). Catalysed by imidazoleglycerol-phosphate dehydratase / histidinol-phosphatase: DA69_10315.
(9) L-Histidinol <=> L-Histidinal. L-Histidinol + NAD+ <=> L-Histidinal + NADH + H+ (R03012, EC 1.1.1.23). Catalysed by histidinol dehydrogenase: DA69_10310.
(10) L-Histidinal <=> L-Histidine. L-Histidinal + H2O + NAD+ <=> L-Histidine + NADH + H+ (R01163, EC 1.1.1.23). Catalysed by histidinol dehydrogenase: DA69_10310.

C5 isoprenoid biosynthesis, non-mevalonate pathway (module M00096, complete in this genome)
(1) D-Glyceraldehyde 3-phosphate + Pyruvate <=> 1-Deoxy-D-xylulose 5-phosphate. Pyruvate + D-Glyceraldehyde 3-phosphate <=> 1-Deoxy-D-xylulose 5-phosphate + CO2 (R05636, EC 2.2.1.7). Catalysed by 1-deoxy-D-xylulose-5-phosphate synthase: DA69_01935.
(2) 1-Deoxy-D-xylulose 5-phosphate <=> 2-C-Methyl-D-erythritol 4-phosphate. 2-C-Methyl-D-erythritol 4-phosphate + NADP+ <=> 1-Deoxy-D-xylulose 5-phosphate + NADPH + H+ (R05688, EC 1.1.1.267). Catalysed by 1-deoxy-D-xylulose-5-phosphate reductoisomerase: DA69_03930.
(3) 2-C-Methyl-D-erythritol 4-phosphate <=> 4-(Cytidine 5'-diphospho)-2-C-methyl-D-erythritol. 2-C-Methyl-D-erythritol 4-phosphate + CTP <=> 4-(Cytidine 5'-diphospho)-2-C-methyl-D-erythritol + Diphosphate (R05633, EC 2.7.7.60). Catalysed by 2-C-methyl-D-erythritol 4-phosphate cytidylyltransferase / 2-C-methyl-D-erythritol 2,4-cyclodiphosphate synthase: DA69_05910.
(4) 4-(Cytidine 5'-diphospho)-2-C-methyl-D-erythritol <=> 2-Phospho-4-(cytidine 5'-diphospho)-2-C-methyl-D-erythritol. 4-(Cytidine 5'-diphospho)-2-C-methyl-D-erythritol + ATP <=> 2-Phospho-4-(cytidine 5'-diphospho)-2-C-methyl-D-erythritol + ADP (R05634, EC 2.7.1.148). Catalysed by 4-diphosphocytidyl-2-C-methyl-D-erythritol kinase: DA69_01285.
(5) 2-Phospho-4-(cytidine 5'-diphospho)-2-C-methyl-D-erythritol <=> 2-C-Methyl-D-erythritol 2,4-cyclodiphosphate. 2-Phospho-4-(cytidine 5'-diphospho)-2-C-methyl-D-erythritol <=> 2-C-Methyl-D-erythritol 2,4-cyclodiphosphate + CMP (R05637, EC 4.6.1.12). Catalysed by 2-C-methyl-D-erythritol 4-phosphate cytidylyltransferase / 2-C-methyl-D-erythritol 2,4-cyclodiphosphate synthase: DA69_05910.
(6) 2-C-Methyl-D-erythritol 2,4-cyclodiphosphate <=> 1-Hydroxy-2-methyl-2-butenyl 4-diphosphate. 2-C-Methyl-D-erythritol 2,4-cyclodiphosphate + 2 Reduced ferredoxin <=> 1-Hydroxy-2-methyl-2-butenyl 4-diphosphate + H2O + 2 Oxidized ferredoxin (R08689, EC 1.17.7.1). Catalysed by (E)-4-hydroxy-3-methylbut-2-enyl-diphosphate synthase: DA69_11195. Alternatively: 1-Hydroxy-2-methyl-2-butenyl 4-diphosphate + H2O + Oxidized flavodoxin <=> 2-C-Methyl-D-erythritol 2,4-cyclodiphosphate + Reduced flavodoxin (R10859, EC 1.17.7.3). Catalysed by (E)-4-hydroxy-3-methylbut-2-enyl-diphosphate synthase: DA69_11195.
(7) 1-Hydroxy-2-methyl-2-butenyl 4-diphosphate <=> Isopentenyl diphosphate. 1-Hydroxy-2-methyl-2-butenyl 4-diphosphate + 2 Reduced ferredoxin + 2 H+ <=> Isopentenyl diphosphate + 2 Oxidized ferredoxin + H2O (R05884, EC 1.17.7.4). Catalysed by 4-hydroxy-3-methylbut-2-en-1-yl diphosphate reductase: DA69_08875.
(8) Isopentenyl diphosphate <=> Dimethylallyl diphosphate (R01123, EC 5.3.3.2). Catalysed by isopentenyl-diphosphate Delta-isomerase: DA69_06280.

Tryptophan biosynthesis, chorismate => tryptophan (module M00023, complete in this genome)
(1) Chorismate <=> Anthranilate. Chorismate + Ammonia <=> Anthranilate + Pyruvate + H2O (R00985, EC 4.1.3.27). Catalysed by anthranilate synthase component I: DA69_03995; anthranilate synthase component II: DA69_03985. Alternatively: Chorismate + L-Glutamine <=> Anthranilate + Pyruvate + L-Glutamate (R00986, EC 4.1.3.27). Catalysed by anthranilate synthase component I: DA69_03995; anthranilate synthase component II: DA69_03985.
(2) Anthranilate <=> N-(5-Phospho-D-ribosyl)anthranilate. N-(5-Phospho-D-ribosyl)anthranilate + Diphosphate <=> Anthranilate + 5-Phospho-alpha-D-ribose 1-diphosphate (R01073, EC 2.4.2.18). Catalysed by anthranilate phosphoribosyltransferase: DA69_03980.
(3) N-(5-Phospho-D-ribosyl)anthranilate <=> 1-(2-Carboxyphenylamino)-1-deoxy-D-ribulose 5-phosphate (R03509, EC 5.3.1.24). Catalysed by phosphoribosylanthranilate isomerase: DA69_13245.
(4) 1-(2-Carboxyphenylamino)-1-deoxy-D-ribulose 5-phosphate <=> Indoleglycerol phosphate. 1-(2-Carboxyphenylamino)-1-deoxy-D-ribulose 5-phosphate <=> Indoleglycerol phosphate + CO2 + H2O (R03508, EC 4.1.1.48). Catalysed by indole-3-glycerol phosphate synthase: DA69_03975.
(5) Indoleglycerol phosphate <=> L-Tryptophan. L-Serine + Indoleglycerol phosphate <=> L-Tryptophan + D-Glyceraldehyde 3-phosphate + H2O (R02722, EC 4.2.1.20). Catalysed by tryptophan synthase alpha chain: DA69_13260; tryptophan synthase beta chain: DA69_13250.

Glyoxylate cycle (module M00012, complete in this genome)
(1) Acetyl-CoA + Oxaloacetate <=> Citrate. Citrate + CoA <=> Acetyl-CoA + H2O + Oxaloacetate (R00351, EC 2.3.3.1). Catalysed by citrate synthase: DA69_03720.
(2) Citrate <=> cis-Aconitate. Citrate <=> cis-Aconitate + H2O (R01325, EC 4.2.1.3). Catalysed by aconitate hydratase: DA69_12055.
(3) cis-Aconitate <=> Isocitrate. Isocitrate <=> cis-Aconitate + H2O (R01900, EC 4.2.1.3). Catalysed by aconitate hydratase: DA69_12055.
(4) Isocitrate <=> Glyoxylate. Isocitrate <=> Succinate + Glyoxylate (R00479, EC 4.1.3.1). Catalysed by isocitrate/methylisocitrate lyase: DA69_08545.
(5) Acetyl-CoA + Glyoxylate <=> (S)-Malate. (S)-Malate + CoA <=> Acetyl-CoA + H2O + Glyoxylate (R00472, EC 2.3.3.9). Catalysed by malate synthase: DA69_08210.
(6) (S)-Malate <=> Oxaloacetate. (S)-Malate + NAD+ <=> Oxaloacetate + NADH + H+ (R00342, EC 1.1.1.37). Catalysed by malate dehydrogenase: DA69_11885.

Threonine biosynthesis, aspartate => homoserine => threonine (module M00018, complete in this genome)
(1) L-Aspartate <=> 4-Phospho-L-aspartate. ATP + L-Aspartate <=> ADP + 4-Phospho-L-aspartate (R00480, EC 2.7.2.4). Catalysed by aspartate kinase: DA69_11210.
(2) 4-Phospho-L-aspartate <=> L-Aspartate 4-semialdehyde. L-Aspartate 4-semialdehyde + Orthophosphate + NADP+ <=> 4-Phospho-L-aspartate + NADPH + H+ (R02291, EC 1.2.1.11). Catalysed by aspartate-semialdehyde dehydrogenase: DA69_11875.
(3) L-Aspartate 4-semialdehyde <=> L-Homoserine. L-Homoserine + NAD+ <=> L-Aspartate 4-semialdehyde + NADH + H+ (R01773, EC 1.1.1.3). Catalysed by homoserine dehydrogenase: DA69_09035. Alternatively: L-Homoserine + NADP+ <=> L-Aspartate 4-semialdehyde + NADPH + H+ (R01775, EC 1.1.1.3). Catalysed by homoserine dehydrogenase: DA69_09035.
(4) L-Homoserine <=> O-Phospho-L-homoserine. ATP + L-Homoserine <=> ADP + O-Phospho-L-homoserine (R01771, EC 2.7.1.39). Catalysed by homoserine kinase type II: DA69_09030.
(5) O-Phospho-L-homoserine <=> L-Threonine. O-Phospho-L-homoserine + H2O <=> L-Threonine + Orthophosphate (R01466, EC 4.2.3.1). Catalysed by threonine synthase: DA69_09020.

Leucine biosynthesis, 2-oxoisovalerate => 2-oxoisocaproate (module M00432, complete in this genome)
(1) 3-Methyl-2-oxobutanoic acid + Acetyl-CoA <=> alpha-Isopropylmalate. alpha-Isopropylmalate + CoA <=> Acetyl-CoA + 3-Methyl-2-oxobutanoic acid + H2O (R01213, EC 2.3.3.13). Catalysed by 2-isopropylmalate synthase: DA69_11530.
(2) alpha-Isopropylmalate <=> (2R,3S)-3-Isopropylmalate. alpha-Isopropylmalate <=> 2-Isopropylmaleate + H2O (R03968, EC 4.2.1.33). Catalysed by 3-isopropylmalate/(R)-2-methylmalate dehydratase large subunit: DA69_03020, DA69_11540; 3-isopropylmalate/(R)-2-methylmalate dehydratase small subunit: DA69_03025, DA69_11545. Then: (2R,3S)-3-Isopropylmalate <=> 2-Isopropylmaleate + H2O (R04001, EC 4.2.1.33). Catalysed by 3-isopropylmalate/(R)-2-methylmalate dehydratase large subunit: DA69_03020, DA69_11540; 3-isopropylmalate/(R)-2-methylmalate dehydratase small subunit: DA69_03025, DA69_11545.
(3) (2R,3S)-3-Isopropylmalate => 4-Methyl-2-oxopentanoate. (2R,3S)-3-Isopropylmalate + NAD+ <=> (2S)-2-Isopropyl-3-oxosuccinate + NADH + H+ (R04426, EC 1.1.1.85). Catalysed by 3-isopropylmalate dehydrogenase: DA69_08025, DA69_11550. Then: 4-Methyl-2-oxopentanoate + CO2 <=> (2S)-2-Isopropyl-3-oxosuccinate (R01652). Non-enzymatic.

dTDP-L-Rha biosynthesis, Glc-1P => dTDP-L-Rha (module M00793, complete in this genome)
(1) D-Glucose 1-phosphate <=> dTDP-glucose. dTTP + D-Glucose 1-phosphate <=> Diphosphate + dTDP-glucose (R02328, EC 2.7.7.24). Catalysed by glucose-1-phosphate thymidylyltransferase: DA69_00010, DA69_14035.
(2) dTDP-glucose <=> dTDP-4-oxo-6-deoxy-D-glucose. dTDP-glucose <=> dTDP-4-oxo-6-deoxy-D-glucose + H2O (R06513, EC 4.2.1.46). Catalysed by dTDP-glucose 4,6-dehydratase: DA69_00110.
(3) dTDP-4-oxo-6-deoxy-D-glucose <=> dTDP-4-dehydro-beta-L-rhamnose (R06514, EC 5.1.3.13). Catalysed by dTDP-4-dehydrorhamnose 3,5-epimerase: DA69_00105.
(4) dTDP-4-dehydro-beta-L-rhamnose <=> dTDP-L-rhamnose. dTDP-L-rhamnose + NADP+ <=> dTDP-4-dehydro-beta-L-rhamnose + NADPH + H+ (R02777, EC 1.1.1.133). Catalysed by dTDP-4-dehydrorhamnose reductase: DA69_14030.

Cysteine biosynthesis, serine => cysteine (module M00021, complete in this genome)
(1) L-Serine <=> O-Acetyl-L-serine. L-Serine + Acetyl-CoA <=> O-Acetyl-L-serine + CoA (R00586, EC 2.3.1.30). Catalysed by serine O-acetyltransferase: DA69_02780.
(2) O-Acetyl-L-serine + Hydrogen sulfide <=> L-Cysteine. O-Acetyl-L-serine + Hydrogen sulfide <=> L-Cysteine + Acetate (R00897, EC 2.5.1.47). Catalysed by cysteine synthase: DA69_00920, DA69_05770.

C10-C20 isoprenoid biosynthesis, bacteria (module M00364, complete in this genome)
(1) Dimethylallyl diphosphate + Isopentenyl diphosphate <=> Geranyl diphosphate. Dimethylallyl diphosphate + Isopentenyl diphosphate <=> Diphosphate + Geranyl diphosphate (R01658, EC 2.5.1.1). Catalysed by farnesyl diphosphate synthase: DA69_01930.
(2) Geranyl diphosphate + Isopentenyl diphosphate <=> trans,trans-Farnesyl diphosphate. Geranyl diphosphate + Isopentenyl diphosphate <=> Diphosphate + trans,trans-Farnesyl diphosphate (R02003, EC 2.5.1.10). Catalysed by farnesyl diphosphate synthase: DA69_01930.
(3) trans,trans-Farnesyl diphosphate + Isopentenyl diphosphate <=> Geranylgeranyl diphosphate. Reaction R02061. No gene is listed for this step.

Riboflavin biosynthesis, plants and bacteria, GTP => riboflavin/FMN/FAD (module M00125, partly present)
(1) GTP <=> 2,5-Diamino-6-(5-phospho-D-ribosylamino)pyrimidin-4(3H)-one. GTP + 4 H2O <=> Formate + 2,5-Diamino-6-(5-phospho-D-ribosylamino)pyrimidin-4(3H)-one + 2 Orthophosphate (R00425, EC 3.5.4.25). Catalysed by 3,4-dihydroxy 2-butanone 4-phosphate synthase / GTP cyclohydrolase II: DA69_05490.
(2) 2,5-Diamino-6-(5-phospho-D-ribosylamino)pyrimidin-4(3H)-one <=> 5-Amino-6-(5'-phosphoribosylamino)uracil. 2,5-Diamino-6-(5-phospho-D-ribosylamino)pyrimidin-4(3H)-one + H2O <=> 5-Amino-6-(5'-phosphoribosylamino)uracil + Ammonia (R03459, EC 3.5.4.26). Catalysed by diaminohydroxyphosphoribosylaminopyrimidine deaminase / 5-amino-6-(5-phosphoribosylamino)uracil reductase: DA69_13100.
(3) 5-Amino-6-(5'-phosphoribosylamino)uracil <=> 5-Amino-6-(5'-phospho-D-ribitylamino)uracil. 5-Amino-6-(5'-phospho-D-ribitylamino)uracil + NADP+ <=> 5-Amino-6-(5'-phosphoribosylamino)uracil + NADPH + H+ (R03458, EC 1.1.1.193). Catalysed by diaminohydroxyphosphoribosylaminopyrimidine deaminase / 5-amino-6-(5-phosphoribosylamino)uracil reductase: DA69_13100.
(4) 5-Amino-6-(5'-phospho-D-ribitylamino)uracil <=> 5-Amino-6-(1-D-ribitylamino)uracil. Reaction R07280. No gene is listed for this step.
(5) New starting compound: D-Ribulose 5-phosphate <=> L-3,4-Dihydroxybutan-2-one 4-phosphate. D-Ribulose 5-phosphate <=> L-3,4-Dihydroxybutan-2-one 4-phosphate + Formate (R07281, EC 4.1.99.12). Catalysed by 3,4-dihydroxy 2-butanone 4-phosphate synthase / GTP cyclohydrolase II: DA69_05490.
(6) 5-Amino-6-(1-D-ribitylamino)uracil + L-3,4-Dihydroxybutan-2-one 4-phosphate <=> 6,7-Dimethyl-8-(D-ribityl)lumazine. 5-Amino-6-(1-D-ribitylamino)uracil + L-3,4-Dihydroxybutan-2-one 4-phosphate <=> 6,7-Dimethyl-8-(D-ribityl)lumazine + 2 H2O + Orthophosphate (R04457, EC 2.5.1.78). Catalysed by 6,7-dimethyl-8-ribityllumazine synthase: DA69_05495.
(7) 6,7-Dimethyl-8-(D-ribityl)lumazine <=> Riboflavin. 2 6,7-Dimethyl-8-(D-ribityl)lumazine <=> Riboflavin + 5-Amino-6-(1-D-ribitylamino)uracil (R00066, EC 2.5.1.9). Catalysed by riboflavin synthase: DA69_05485.
(8) Riboflavin <=> FMN. ATP + Riboflavin <=> ADP + FMN (R00549, EC 2.7.1.26). Catalysed by riboflavin kinase / FMN adenylyltransferase: DA69_08850.
(9) FMN <=> FAD. ATP + FMN <=> Diphosphate + FAD (R00161, EC 2.7.7.2). Catalysed by riboflavin kinase / FMN adenylyltransferase: DA69_08850.

Lysine biosynthesis, DAP aminotransferase pathway, aspartate => lysine (module M00527, partly present)
(1) L-Aspartate <=> 4-Phospho-L-aspartate. Reaction R00480 (DA69_11210), as in step 1 of module M00018.
(2) 4-Phospho-L-aspartate <=> L-Aspartate 4-semialdehyde. Reaction R02291 (DA69_11875), as in step 2 of module M00018.
(3) L-Aspartate 4-semialdehyde <=> (2S,4S)-4-Hydroxy-2,3,4,5-tetrahydrodipicolinate. L-Aspartate 4-semialdehyde + Pyruvate <=> (2S,4S)-4-Hydroxy-2,3,4,5-tetrahydrodipicolinate + H2O (R10147, EC 4.3.3.7). Catalysed by 4-hydroxy-tetrahydrodipicolinate synthase: DA69_05050.
(4) (2S,4S)-4-Hydroxy-2,3,4,5-tetrahydrodipicolinate <=> 2,3,4,5-Tetrahydrodipicolinate. 2,3,4,5-Tetrahydrodipicolinate + NAD+ + H2O <=> (2S,4S)-4-Hydroxy-2,3,4,5-tetrahydrodipicolinate + NADH + H+ (R04198, EC 1.17.1.8). Catalysed by 4-hydroxy-tetrahydrodipicolinate reductase: DA69_12715. Alternatively: 2,3,4,5-Tetrahydrodipicolinate + NADP+ + H2O <=> (2S,4S)-4-Hydroxy-2,3,4,5-tetrahydrodipicolinate + NADPH + H+ (R04199, EC 1.17.1.8). Catalysed by 4-hydroxy-tetrahydrodipicolinate reductase: DA69_12715.
(5) 2,3,4,5-Tetrahydrodipicolinate <=> LL-2,6-Diaminoheptanedioate. Reaction R07613. No gene is listed for this step.
(6) LL-2,6-Diaminoheptanedioate <=> meso-2,6-Diaminoheptanedioate (R02735, EC 5.1.1.7). Catalysed by diaminopimelate epimerase: DA69_11975.
(7) meso-2,6-Diaminoheptanedioate <=> L-Lysine. meso-2,6-Diaminoheptanedioate <=> L-Lysine + CO2 (R00451, EC 4.1.1.20). Catalysed by diaminopimelate decarboxylase: DA69_13590.

Ubiquinone biosynthesis, prokaryotes, chorismate (+ polyprenyl-PP) => ubiquinol (module M00117, partly present)
(1) Chorismate <=> 4-Hydroxybenzoate. Reaction R01302. No gene is listed for this step.
(2) 4-Hydroxybenzoate + all-trans-Polyprenyl diphosphate <=> 4-Hydroxy-3-polyprenylbenzoate. all-trans-Polyprenyl diphosphate + 4-Hydroxybenzoate <=> 4-Hydroxy-3-polyprenylbenzoate + Diphosphate (R05000, EC 2.5.1.39). Catalysed by 4-hydroxybenzoate polyprenyltransferase: DA69_09615.
(3) 4-Hydroxy-3-polyprenylbenzoate <=> 2-Polyprenylphenol. 2-Polyprenylphenol + CO2 <=> 4-Hydroxy-3-polyprenylbenzoate (R04985, EC 4.1.1.98). Catalysed by 4-hydroxy-3-polyprenylbenzoate decarboxylase: DA69_08720; flavin prenyltransferase: DA69_08405.
(4) 2-Polyprenylphenol <=> 2-Polyprenyl-6-hydroxyphenol. Reaction R08768. No gene is listed for this step.
(5) 2-Polyprenyl-6-hydroxyphenol <=> 2-Polyprenyl-6-methoxyphenol. 2-Polyprenyl-6-hydroxyphenol + S-Adenosyl-L-methionine <=> 2-Polyprenyl-6-methoxyphenol + S-Adenosyl-L-homocysteine (R08769, EC 2.1.1.222). Catalysed by 2-polyprenyl-6-hydroxyphenyl methylase / 3-demethylubiquinone-9 3-methyltransferase: DA69_11215.
(6) 2-Polyprenyl-6-methoxyphenol <=> 2-Methoxy-6-all-trans-polyprenyl-1,4-benzoquinol. 2-Polyprenyl-6-methoxyphenol + Oxygen <=> 2-Methoxy-6-all-trans-polyprenyl-1,4-benzoquinol + H2O (R12658, EC 1.14.13.-). Catalysed by 2-octaprenyl-6-methoxyphenol hydroxylase: DA69_12175.
(7) 2-Methoxy-6-all-trans-polyprenyl-1,4-benzoquinol <=> 5-Methoxy-2-methyl-3-(all-trans-polyprenyl)benzene-1,4-diol. S-Adenosyl-L-methionine + 2-Methoxy-6-all-trans-polyprenyl-1,4-benzoquinol <=> S-Adenosyl-L-homocysteine + 5-Methoxy-2-methyl-3-(all-trans-polyprenyl)benzene-1,4-diol (R09737, EC 2.1.1.201). Catalysed by demethylmenaquinone methyltransferase / 2-methoxy-6-polyprenyl-1,4-benzoquinol methylase: DA69_10885.
(8) 5-Methoxy-2-methyl-3-(all-trans-polyprenyl)benzene-1,4-diol <=> 3-Demethylubiquinol. 5-Methoxy-2-methyl-3-(all-trans-polyprenyl)benzene-1,4-diol + Reduced acceptor + Oxygen <=> 3-Demethylubiquinol + Acceptor + H2O (R12067, EC 1.14.99.60). Catalysed by 3-demethoxyubiquinol 3-hydroxylase: DA69_10595.
(9) 3-Demethylubiquinol <=> Ubiquinol. S-Adenosyl-L-methionine + 3-Demethylubiquinol <=> S-Adenosyl-L-homocysteine + Ubiquinol (R12657, EC 2.1.1.64). Catalysed by 2-polyprenyl-6-hydroxyphenyl methylase / 3-demethylubiquinone-9 3-methyltransferase: DA69_11215.

Heme biosynthesis, plants and bacteria, glutamate => heme (module M00121, partly present)
(1) L-Glutamate <=> L-Glutamyl-tRNA(Glu). tRNA(Glu) + L-Glutamate + ATP <=> L-Glutamyl-tRNA(Glu) + Diphosphate + AMP (R05578, EC 6.1.1.17). Catalysed by glutamyl-tRNA synthetase: DA69_03725, DA69_05350.
(2) L-Glutamyl-tRNA(Glu) <=> (S)-4-Amino-5-oxopentanoate. Reaction R04109. No gene is listed for this step.
(3) (S)-4-Amino-5-oxopentanoate <=> 5-Aminolevulinate. Reaction R02272. No gene is listed for this step.
(4) 5-Aminolevulinate <=> Porphobilinogen. 2 5-Aminolevulinate <=> Porphobilinogen + 2 H2O (R00036, EC 4.2.1.24). Catalysed by porphobilinogen synthase: DA69_06450.
(5) Porphobilinogen <=> Hydroxymethylbilane. 4 Porphobilinogen + H2O <=> Hydroxymethylbilane + 4 Ammonia (R00084, EC 2.5.1.61). Catalysed by hydroxymethylbilane synthase: DA69_12420.
(6) Hydroxymethylbilane <=> Uroporphyrinogen III. Hydroxymethylbilane <=> Uroporphyrinogen III + H2O (R03165, EC 4.2.1.75). Catalysed by uroporphyrinogen-III synthase: DA69_12415.
(7) Uroporphyrinogen III <=> Coproporphyrinogen III. Uroporphyrinogen III <=> Coproporphyrinogen III + 4 CO2 (R03197, EC 4.1.1.37). Catalysed by uroporphyrinogen decarboxylase: DA69_12300.
(8) Coproporphyrinogen III <=> Protoporphyrinogen IX. Coproporphyrinogen III + Oxygen <=> Protoporphyrinogen IX + 2 CO2 + 2 H2O (R03220, EC 1.3.3.3). Catalysed by coproporphyrinogen III oxidase: DA69_07225.
(9) Protoporphyrinogen IX => Protoporphyrin. Protoporphyrinogen IX + 3 Acceptor <=> Protoporphyrin + 3 Reduced acceptor (R12605, EC 1.3.99.-). Catalysed by protoporphyrinogen IX oxidase: DA69_12290.
(10) Protoporphyrin <=> Heme. Protoporphyrin + Fe2+ <=> Heme + 2 H+ (R00310, EC 4.98.1.1). Catalysed by protoporphyrin/coproporphyrin ferrochelatase: DA69_12295.

Shikimate pathway, phosphoenolpyruvate + erythrose-4P => chorismate (module M00022, partly present)
(1) Phosphoenolpyruvate + D-Erythrose 4-phosphate <=> 2-Dehydro-3-deoxy-D-arabino-heptonate 7-phosphate. Phosphoenolpyruvate + D-Erythrose 4-phosphate + H2O <=> 2-Dehydro-3-deoxy-D-arabino-heptonate 7-phosphate + Orthophosphate (R01826, EC 2.5.1.54). Catalysed by 3-deoxy-7-phosphoheptulonate synthase: DA69_06435.
(2) 2-Dehydro-3-deoxy-D-arabino-heptonate 7-phosphate <=> 3-Dehydroquinate. Reaction R03083. No gene is listed for this step.
(3) 3-Dehydroquinate <=> 3-Dehydroshikimate. 3-Dehydroquinate <=> 3-Dehydroshikimate + H2O (R03084, EC 4.2.1.10). Catalysed by 3-dehydroquinate dehydratase II: DA69_06595.
(4) 3-Dehydroshikimate <=> Shikimate. Shikimate + NADP+ <=> 3-Dehydroshikimate + NADPH + H+ (R02413, EC 1.1.1.25). Catalysed by shikimate dehydrogenase: DA69_12315.
(5) Shikimate <=> Shikimate 3-phosphate. ATP + Shikimate <=> ADP + Shikimate 3-phosphate (R02412, EC 2.7.1.71). Catalysed by shikimate kinase: DA69_04780.
(6) Shikimate 3-phosphate <=> 5-O-(1-Carboxyvinyl)-3-phosphoshikimate. Phosphoenolpyruvate + Shikimate 3-phosphate <=> Orthophosphate + 5-O-(1-Carboxyvinyl)-3-phosphoshikimate (R03460, EC 2.5.1.19). Catalysed by 3-phosphoshikimate 1-carboxyvinyltransferase: DA69_00725.
(7) 5-O-(1-Carboxyvinyl)-3-phosphoshikimate <=> Chorismate. 5-O-(1-Carboxyvinyl)-3-phosphoshikimate <=> Chorismate + Orthophosphate (R01714, EC 4.2.3.5). Catalysed by chorismate synthase: DA69_04840.

Ornithine-ammonia cycle (module M00978, partly present)
(1) Ammonia <=> L-Glutamine. ATP + L-Glutamate + Ammonia <=> ADP + Orthophosphate + L-Glutamine (R00253, EC 6.3.1.2). Catalysed by glutamine synthetase: DA69_04975.
(2) L-Glutamine <=> Carbamoyl phosphate. 2 ATP + L-Glutamine + HCO3- + H2O <=> 2 ADP + Orthophosphate + L-Glutamate + Carbamoyl phosphate (R00575, EC 6.3.5.5). Catalysed by carbamoyl-phosphate synthase large subunit: DA69_10000; carbamoyl-phosphate synthase small subunit: DA69_09970.
(3) Carbamoyl phosphate <=> L-Citrulline. Carbamoyl phosphate + L-Ornithine <=> Orthophosphate + L-Citrulline (R01398, EC 2.1.3.3). Catalysed by ornithine carbamoyltransferase: DA69_13465.
(4) L-Citrulline <=> N-(L-Arginino)succinate. ATP + L-Citrulline + L-Aspartate <=> AMP + Diphosphate + N-(L-Arginino)succinate (R01954, EC 6.3.4.5). Catalysed by argininosuccinate synthase: DA69_12375.
(5) N-(L-Arginino)succinate <=> L-Arginine. N-(L-Arginino)succinate <=> Fumarate + L-Arginine (R01086, EC 4.3.2.1). Catalysed by argininosuccinate lyase: DA69_13580.
(6) L-Arginine <=> CO2 + Ammonia. Reaction R13308. No gene is listed for this step.

Further reactions
  Geranylgeranyl diphosphate <=> Prephytoene diphosphate. 2 Geranylgeranyl diphosphate <=> Diphosphate + Prephytoene diphosphate (R02065, EC 2.5.1.32). Catalysed by 15-cis-phytoene synthase: DA69_05270.
  Prephytoene diphosphate <=> 15-cis-Phytoene. Prephytoene diphosphate <=> Diphosphate + 15-cis-Phytoene (R04218, EC 2.5.1.32). Catalysed by 15-cis-phytoene synthase: DA69_05270.
  Acetyl-CoA <=> Acetoacetyl-CoA. 2 Acetyl-CoA <=> CoA + Acetoacetyl-CoA (R00238, EC 2.3.1.9). Catalysed by acetyl-CoA C-acetyltransferase: DA69_05990, DA69_08300, DA69_13500, DA69_13965.
  trans-Anhydromevalonate 5-phosphate <=> Isopentenyl phosphate. trans-Anhydromevalonate 5-phosphate <=> Isopentenyl phosphate + CO2 (R12895, EC 4.1.1.126). Catalysed by flavin prenyltransferase: DA69_08405.
  Chorismate <=> Isochorismate (R01717, EC 5.4.4.2). Catalysed by isochorismate synthase: DA69_02400.
  2-Phosphoglycolate <=> Glycolate. 2-Phosphoglycolate + H2O <=> Glycolate + Orthophosphate (R01334, EC 3.1.3.18). Catalysed by phosphoglycolate phosphatase: DA69_02515, DA69_05430.
  Hydrogen peroxide <=> Oxygen. 2 Hydrogen peroxide <=> Oxygen + 2 H2O (R00009, EC 1.11.1.6). Catalysed by catalase: DA69_01695.
  Glycine <=> L-Serine. 5,10-Methylenetetrahydrofolate + Glycine + H2O <=> Tetrahydrofolate + L-Serine (R00945, EC 2.1.2.1). Catalysed by glycine hydroxymethyltransferase: glyA (DA69_03360), glyA (DA69_05470).
  Hydroxypyruvate <=> D-Glycerate. D-Glycerate + NAD+ <=> Hydroxypyruvate + NADH + H+ (R01388, EC 1.1.1.26). Catalysed by glyoxylate reductase: DA69_12975.
  D-Glycerate <=> 3-Phospho-D-glycerate. ATP + D-Glycerate <=> ADP + 3-Phospho-D-glycerate (R01514, EC 2.7.1.31). Catalysed by D-glycerate 3-kinase: DA69_11920.
  Glycine <=> Ammonia. Glycine + Tetrahydrofolate + NAD+ <=> 5,10-Methylenetetrahydrofolate + Ammonia + CO2 + NADH + H+ (R01221, EC 1.4.1.27). Catalysed by glycine cleavage system P protein (glycine dehydrogenase) subunit 1: DA69_08920; glycine cleavage system P protein (glycine dehydrogenase) subunit 2: DA69_08925; dihydrolipoyl dehydrogenase: DA69_05775, DA69_11100, DA69_13680; glycine cleavage system T protein (aminomethyltransferase): DA69_08910; glycine cleavage system H protein: DA69_08915.
  Demethylmenaquinol <=> Menaquinol. Demethylmenaquinol + S-Adenosyl-L-methionine <=> Menaquinol + S-Adenosyl-L-homocysteine (R09736, EC 2.1.1.163). Catalysed by demethylmenaquinone methyltransferase / 2-methoxy-6-polyprenyl-1,4-benzoquinol methylase: DA69_10885.
  D-Fructose 6-phosphate <=> D-Mannose 6-phosphate. D-Mannose 6-phosphate <=> D-Fructose 6-phosphate (R00772, EC 5.3.1.8). Catalysed by mannose-1-phosphate guanylyltransferase / mannose-6-phosphate isomerase: DA69_13995.
  D-Mannose 6-phosphate <=> D-Mannose 1-phosphate (R01818, EC 5.4.2.8). Catalysed by phosphomannomutase / phosphoglucomutase: DA69_13090.
  D-Mannose 1-phosphate <=> GDP-mannose. GTP + D-Mannose 1-phosphate <=> Diphosphate + GDP-mannose (R00885, EC 2.7.7.13). Catalysed by mannose-1-phosphate guanylyltransferase / mannose-6-phosphate isomerase: DA69_13995.
  L-Galactose <=> L-Galactono-1,4-lactone. L-Galactose + NAD+ <=> L-Galactono-1,4-lactone + NADH + H+ (R07675, EC 1.1.1.122). Catalysed by D-threo-aldose 1-dehydrogenase: DA69_11755.
  Glycine <=> 5-Aminolevulinate. Succinyl-CoA + Glycine <=> 5-Aminolevulinate + CoA + CO2 (R00830, EC 2.3.1.37). Catalysed by 5-aminolevulinate synthase: DA69_03390, DA69_05465.
  Anthraniloyl-CoA <=> 2-Methylquinolin-4-ol. Anthraniloyl-CoA + 2 Malonyl-CoA <=> 2-Methylquinolin-4-ol + 3 CO2 + 3 CoA (R12049, EC 2.3.1.-). Catalysed by acyl carrier protein: DA69_06795.
  Indoleglycerol phosphate <=> Indole. Indoleglycerol phosphate <=> Indole + D-Glyceraldehyde 3-phosphate (R02340, EC 4.2.1.20). Catalysed by tryptophan synthase alpha chain: DA69_13260; tryptophan synthase beta chain: DA69_13250.
  L-Methionine <=> S-Adenosyl-L-methionine. Orthophosphate + Diphosphate + S-Adenosyl-L-methionine <=> ATP + L-Methionine + H2O (R00177, EC 2.5.1.6). Catalysed by S-adenosylmethionine synthetase: DA69_12380.
  Chorismate <=> Prephenate (R01715, EC 5.4.99.5). Catalysed by chorismate mutase / prephenate dehydratase: DA69_06425.
  Prephenate <=> Phenylpyruvate. Prephenate <=> Phenylpyruvate + H2O + CO2 (R01373, EC 4.2.1.51). Catalysed by prephenate dehydratase: DA69_06430; chorismate mutase / prephenate dehydratase: DA69_06425.
  Phenylpyruvate <=> L-Phenylalanine. L-Phenylalanine + 2-Oxoglutarate <=> Phenylpyruvate + L-Glutamate (R00694, EC 2.6.1.1, 2.6.1.9). Catalysed by aspartate aminotransferase: DA69_03400, DA69_06390; histidinol-phosphate aminotransferase: DA69_13630.
  L-Arogenate <=> L-Phenylalanine. L-Arogenate <=> L-Phenylalanine + H2O + CO2 (R00691, EC 4.2.1.51). Catalysed by prephenate dehydratase: DA69_06430; chorismate mutase / prephenate dehydratase: DA69_06425.
  L-Glutamate + L-Cysteine => gamma-L-Glutamyl-L-cysteine. ATP + L-Glutamate + L-Cysteine <=> ADP + Orthophosphate + gamma-L-Glutamyl-L-cysteine (R00894, EC 6.3.2.2). Catalysed by glutamate---cysteine ligase: DA69_00320.
  trans,trans-Farnesyl diphosphate <=> di-trans,poly-cis-Undecaprenyl diphosphate. trans,trans-Farnesyl diphosphate + 8 Isopentenyl diphosphate <=> di-trans,poly-cis-Undecaprenyl diphosphate + 8 Diphosphate (R06447, EC 2.5.1.31). Catalysed by undecaprenyl diphosphate synthase: DA69_03920.
  trans,trans-Farnesyl diphosphate <=> all-trans-Octaprenyl diphosphate. trans,trans-Farnesyl diphosphate + 5 Isopentenyl diphosphate <=> all-trans-Octaprenyl diphosphate + 5 Diphosphate (R09248, EC 2.5.1.90). Catalysed by octaprenyl-diphosphate synthase: DA69_06400.
  Acyl-carrier protein + Malonyl-CoA <=> Malonyl-[acyl-carrier protein]. Malonyl-CoA + Acyl-carrier protein <=> CoA + Malonyl-[acyl-carrier protein] (R01626, EC 2.3.1.39). Catalysed by [acyl-carrier-protein] S-malonyltransferase: DA69_06805.
  Acetyl-CoA <=> Malonyl-CoA. ATP + Acetyl-CoA + HCO3- <=> ADP + Orthophosphate + Malonyl-CoA (R00742, EC 6.4.1.2). Catalysed by acetyl-CoA carboxylase, biotin carboxylase subunit: DA69_06605; acetyl-CoA carboxylase carboxyl transferase subunit alpha: DA69_04760; acetyl-CoA carboxylase carboxyl transferase subunit beta: DA69_13265; acetyl-CoA carboxylase biotin carboxyl carrier protein: DA69_06600.
  Acetaldehyde <=> Acetate. Acetaldehyde + NAD+ + H2O <=> Acetate + NADH + H+ (R00710, EC 1.2.1.3). Catalysed by aldehyde dehydrogenase (NAD+): DA69_03120, DA69_08015.
  Acetate <=> Acetyl-CoA. ATP + Acetate + CoA <=> AMP + Diphosphate + Acetyl-CoA (R00235, EC 6.2.1.1). Catalysed by acetyl-CoA synthetase: DA69_00585.
  Malonyl-CoA <=> Dodecanoyl-[acyl-carrier protein]. Malonyl-CoA + Acetyl-CoA <=> Dodecanoyl-[acyl-carrier protein] (R11671). Catalysed by 3-oxoacyl-[acyl-carrier protein] reductase: DA69_06800, fabG (DA69_08020), DA69_09210; enoyl-[acyl-carrier protein] reductase I: DA69_12795; [acyl-carrier-protein] S-malonyltransferase: DA69_06805.
  4-Hydroxybenzoyl-CoA <=> 4-Hydroxybenzoate. 4-Hydroxybenzoyl-CoA + H2O <=> 4-Hydroxybenzoate + CoA (R01301, EC 3.1.2.23). Catalysed by 4-hydroxybenzoyl-CoA thioesterase: DA69_02060.
